AGORA2 Escherichia coli KTE218: Phenylalanine metabolism
Organism: Escherichia coli KTE218
20 reactions and 25 genes.

1. 3-deoxy-D-arabino-heptulosonate 7-phosphate synthetase, EC 4.1.2.15
   D-Erythrose 4-phosphate + H2O + Phosphoenolpyruvate => 2-Dehydro-3-deoxy-D-arabino-heptonate 7-phosphate + phosphate  (cytosol)
   Genes: (A17A_RS11200 or A17A_RS06685 or A17A_RS15550) and unknown genes

2. 3-dehydroquinate synthase, EC 4.2.3.4
   2-Dehydro-3-deoxy-D-arabino-heptonate 7-phosphate => 3-Dehydroquinate + phosphate  (cytosol)
   Genes: WP_000439850.1 or A17A_RS02530

3. 3-dehydroquinate dehydratase, irreversible, EC 4.2.1.10
   3-Dehydroquinate => 3-Dehydroshikimate + H2O  (cytosol)
   Genes: A17A_RS11260

4. shikimate dehydrogenase, EC 1.1.1.25
   3-Dehydroshikimate + H+ + NADPH <=> NADP+ + Shikimate  (cytosol)
   Genes: A17A_RS03045 or A17A_RS11265 or WP_000451246.1 or WP_000383469.1

5. shikimate:NAD+ 3-oxidoreductase
   NAD+ + Shikimate <=> 3-Dehydroshikimate + H+ + NADH  (cytosol)
   Genes: WP_000383469.1

6. shikimate kinase, EC 2.7.1.71
   ATP + Shikimate => ADP + H+ + Shikimate 5-phosphate  (cytosol)
   Genes: 1181764.3.4413_1.peg

7. 3-phosphoshikimate 1-carboxyvinyltransferase, EC 2.5.1.19
   Phosphoenolpyruvate + Shikimate 5-phosphate <=> 5-O-(1-Carboxyvinyl)-3-phosphoshikimate + phosphate  (cytosol)
   Genes: 1181764.3.1793_6.peg

8. chorismate synthase, EC 4.2.3.5
   5-O-(1-Carboxyvinyl)-3-phosphoshikimate => chorismate + phosphate  (cytosol)
   Genes: 1181764.3.3283.peg

9. chorismate mutase, EC 5.4.99.5
   chorismate => Prephenate  (cytosol)
   Genes: 1181764.3.1397_10.peg or 1181764.3.3518_10_13.peg or 1181764.3.3519_10_23.peg

10. L-arogenate aminotransferase
   L-Arogenate + 2-Oxoglutarate <=> L-glutamate + Prephenate  (cytosol)
   Genes: WP_032140966.1 or A17A_RS03985

11. Phenylalanine Transaminase, EC 2.6.1.1, 2.6.1.42, 2.6.1.5, 2.6.1.57, 2.6.1.58, 2.6.1.9
   2-Oxoglutarate + L-phenylalanine <=> L-glutamate + keto-phenylpyruvate  (cytosol)
   Genes: 1181764.3.1813_21.peg or 1181764.3.2971_20.peg or 1181764.3.3556_21.peg or 1181764.3.377_16.peg

12. Phenylpyruvate:Oxygen Oxidoreductase (Hydroxylating, Decarboxylating), EC 1.13.11.27
   O2 + keto-phenylpyruvate => 2-Hydroxyphenylacetate + CO2  (cytosol)
   Genes: A17A_RS20035 or A17A_RS20035

13. L-arogenate:2-oxoglutarate aminotransferase, EC 2.6.1.57
   L-Arogenate + Oxaloacetate <=> L-aspartate + Prephenate  (cytosol)
   Genes: 1181764.3.1813_21.peg or 1181764.3.2971_20.peg or 1181764.3.3556_21.peg or 1181764.3.377_16.peg

14. prephenate dehydratase, EC 4.2.1.51
   H+ + Prephenate => CO2 + H2O + keto-phenylpyruvate  (cytosol)
   Genes: 1181764.3.3518_10_13.peg

15. L-quinate:NADP+ 3-oxidoreductase
   NADP+ + Quinate <=> 3-Dehydroquinate + H+ + NADPH  (cytosol)
   Genes: WP_000383469.1

16. Quinate:NAD+ 5-oxidoreductase
   NAD+ + Quinate <=> 3-Dehydroquinate + H+ + NADH  (cytosol)
   Genes: WP_000383469.1

17. Phenylacetate Coenzyme A Ligase, EC 6.2.1.30
   ATP + CoA + phenylacetate => AMP + phenylacetyl-CoA(4-) + Diphosphate  (cytosol)

18. predicted multicomponent oxygenase/reductase subunit for phenylacetic acid degradation, EC 1.14.13.149
   H2O + O2 + phenylacetyl-CoA(4-) => cis-dihydrodiol derivative of phenylacetyl-CoA  (cytosol)

19. Beta-ketoadipyl-CoA thiolase, EC 2.3.1.16
   CoA + cis-dihydrodiol derivative of phenylacetyl-CoA + H2O => Acetyl-CoA + 3-hydroxyadipyl-CoA  (cytosol)

20. L-Phenylalanine Carboxy-Lyase, EC 4.1.1.28, 4.1.1.53
   H+ + L-phenylalanine => CO2 + 2-phenylethanamine  (cytosol)
   Genes: A17A_RS21825 or WP_001005579.1

Genes: 1181764.3.1397_10.peg, 1181764.3.3518_10_13.peg, 1181764.3.3519_10_23.peg, 1181764.3.3283.peg, A17A_RS11200, A17A_RS06685, A17A_RS15550, WP_000439850.1, A17A_RS02530, A17A_RS11260, WP_032140966.1, A17A_RS03985, 1181764.3.1813_21.peg, 1181764.3.2971_20.peg, 1181764.3.3556_21.peg, 1181764.3.377_16.peg, A17A_RS21825, WP_001005579.1, A17A_RS20035, 1181764.3.1793_6.peg, WP_000383469.1, A17A_RS03045, A17A_RS11265, WP_000451246.1, 1181764.3.4413_1.peg